One subsystem of Methanosarcina barkeri str. Fusaro (matthiaskoenig/cy3sbml), a genome-scale metabolic model of Methanosarcina barkeri str. Fusaro: 5 reactions.
The model file names no subsystems; reactions are grouped by the subsystem or pathway that their identifiers have in BiGG, VMH, KEGG or MetaCyc, so a group may be only a fragment of its pathway.

1. glutamine synthetase, EC 6.3.1.2
   L-Glutamate + ATP + Ammonium => Phosphate + H+ + ADP + L-Glutamine  (cytosol)

2. Glutamyl-tRNA(Gln) amidotransferase, EC 6.3.5.7
   H2O + L-Glutamyl-tRNA(Gln) + ATP + L-Glutamine => L-Glutamate + L-Glutaminyl-tRNA(Gln) + H+ + ADP + Phosphate  (cytosol)

3. Glutamate Decarboxylase, EC 4.1.1.15
   L-Glutamate + H+ => CO2 + 4-Aminobutanoate  (cytosol)

4. R glutamate - dehydrogenase-NAD, EC 1.4.1.2, 1.4.1.3, 1.4.1.4
   L-Glutamate + H2O + Nicotinamide adenine dinucleotide => 2-Oxoglutarate + H+ + Nicotinamide adenine dinucleotide - reduced + Ammonium  (cytosol)

5. GLUS - F420
   2-Oxoglutarate + L-Glutamine + coenzyme ferredoxin 420-2 (reduced) => 2 L-Glutamate + coenzyme ferredoxin 420-2 (oxidized)  (cytosol)

Subsystem: Glutamate metabolism